One subsystem of Fig3A_workspace (cristalzucsd/Achromobacter_xylosoxidans), a genome-scale metabolic model of Achromobacter: 22 reactions and 47 genes.

reaction | equation | compartment | EC | gene rule | PMID
3-deoxy-D-arabino-heptulosonate 7-phosphate synthetase | Phosphoenolpyruvate + D-Erythrose 4-phosphate + H2O => Phosphate + 2-Dehydro-3-deoxy-D-arabino-heptonate 7-phosphate | cytosol | 2.5.1.54 | 222.273.peg.1744 or 222.273.peg.3109 | -
3-dehydroquinate synthase | 2-Dehydro-3-deoxy-D-arabino-heptonate 7-phosphate => Phosphate + 3-Dehydroquinate | cytosol | 4.2.3.4 | 222.273.peg.5966 | -
3-dehydroquinate dehydratase, irreversible | 3-Dehydroquinate => 3-Dehydroshikimate + H2O | cytosol | 4.2.1.10 | 222.273.peg.665 | -
Shikimate dehydrogenase | H+ + 3-Dehydroshikimate + NADPH <=> Shikimate + NADP+ | cytosol | 1.1.1.25, 1.1.1.282 | 222.273.peg.652 or 222.273.peg.652 or 222.273.peg.4278 or 222.273.peg.5577 | -
Shikimate kinase | Shikimate + ATP => H+ + ADP + Shikimate 5-phosphate | cytosol | 2.7.1.71 | 222.273.peg.5967 | -
3-phosphoshikimate 1-carboxyvinyltransferase | Phosphoenolpyruvate + Shikimate 5-phosphate <=> Phosphate + 5-O-(1-Carboxyvinyl)-3-phosphoshikimate | cytosol | 2.5.1.19 | 222.273.peg.1562 | -
Chorismate synthase | 5-O-(1-Carboxyvinyl)-3-phosphoshikimate => Phosphate + Chorismate | cytosol | 4.2.3.5 | 222.273.peg.2143 | -
Anthranilate synthase | Chorismate + L-Glutamine => H+ + L-Glutamate + Anthranilate + Pyruvate | cytosol | 4.1.3.27 | 222.273.peg.399 and (222.273.peg.400 or 222.273.peg.401 or 222.273.peg.402) | -
Anthranilate phosphoribosyltransferase | Anthranilate + 5-Phospho-alpha-D-ribose 1-diphosphate => N-(5-Phospho-D-ribosyl)anthranilate + Diphosphate | cytosol | 2.4.2.18 | 222.273.peg.398 | -
Phosphoribosylanthranilate isomerase (irreversible) | N-(5-Phospho-D-ribosyl)anthranilate => 1-(2-Carboxyphenylamino)-1-deoxy-D-ribulose 5-phosphate | cytosol | 5.3.1.24 | 222.273.peg.2164 or 222.273.peg.2165 | -
Indole-3-glycerol-phosphate synthase | H+ + 1-(2-Carboxyphenylamino)-1-deoxy-D-ribulose 5-phosphate => C'-(3-Indolyl)-glycerol 3-phosphate + H2O + CO2 | cytosol | 4.1.1.48 | 222.273.peg.397 | -
Tryptophan synthase (indoleglycerol phosphate) | C'-(3-Indolyl)-glycerol 3-phosphate => Glyceraldehyde 3-phosphate + Indole | cytosol | 4.1.2.8, 4.2.1.20 | (222.273.peg.3799 or 222.273.peg.1382) and (222.273.peg.1383 or 222.273.peg.3798) | -
Tryptophanase (L-tryptophan) | L-Tryptophan + H2O <=> Ammonium + Indole + Pyruvate | cytosol | 4.1.99.1 | 222.273.peg.1615 | -
Tryptophan synthase (indole) | L-Serine + Indole => L-Tryptophan + H2O | cytosol | 4.2.1.122, 4.2.1.20 | (222.273.peg.1382 or 222.273.peg.3799) and (222.273.peg.1383 or 222.273.peg.3798) | -
Tryptophan synthase (indoleglycerol phosphate) | L-Serine + C'-(3-Indolyl)-glycerol 3-phosphate => Glyceraldehyde 3-phosphate + L-Tryptophan + H2O | cytosol | 4.2.1.20 | (222.273.peg.1382 or 222.273.peg.3799) and (222.273.peg.1383 or 222.273.peg.3798) | -
Phenylalanine transaminase | 2-Oxoglutarate + L-Phenylalanine <=> Phenylpyruvate + L-Glutamate | cytosol | 2.6.1.1, 2.6.1.5, 2.6.1.57 | 222.273.peg.118 or 222.273.peg.646 or 222.273.peg.1143 or 222.273.peg.2332 or 222.273.peg.2736 or 222.273.peg.2835 or 222.273.peg.2836 or 222.273.peg.3388 or 222.273.peg.3394 or 222.273.peg.3846 or 222.273.peg.4120 or 222.273.peg.4244 or 222.273.peg.4564 or 222.273.peg.4565 or 222.273.peg.5722 or 222.273.peg.6063 or 222.273.peg.1560 or 222.273.peg.3871 or 222.273.peg.219 or 222.273.peg.2106 | -
Tyrosine transaminase | 2-Oxoglutarate + L-Tyrosine <=> 3-(4-Hydroxyphenyl)pyruvate + L-Glutamate | cytosol | 2.6.1.1, 2.6.1.5, 2.6.1.57 | 222.273.peg.3871 or 222.273.peg.1114 | -
Prephenate dehydratase | H+ + Prephenate <=> Phenylpyruvate + H2O + CO2 | cytosol | 4.2.1.51, 4.2.1.91 | 222.273.peg.3713 | -
Chorismate mutase | Chorismate => Prephenate | cytosol | 5.4.99.5 | 222.273.peg.1559 | -
Prephenate dehydrogenase | NAD+ + Prephenate => 3-(4-Hydroxyphenyl)pyruvate + NADH + CO2 | cytosol | 1.3.1.12 | 222.273.peg.1561 | -
Quinate dehydrogenase (NADP) | NADP+ + Quinate => 2 H+ + 3-Dehydroquinate + NADPH | cytosol | - | 222.273.peg.5577 | -
Quinate dehydrogenase | NAD+ + Quinate => 2 H+ + 3-Dehydroquinate + NADH | cytosol | 1.1.1.24, 1.1.1.282 | 222.273.peg.5577 | -

Genes: 222.273.peg.652, 222.273.peg.4278, 222.273.peg.5577, 222.273.peg.1615, 222.273.peg.1382, 222.273.peg.3799, 222.273.peg.1383, 222.273.peg.3798, 222.273.peg.1562, 222.273.peg.399, 222.273.peg.400, 222.273.peg.401, 222.273.peg.402, 222.273.peg.398, 222.273.peg.1559, 222.273.peg.2143, 222.273.peg.397, 222.273.peg.665, 222.273.peg.1744, 222.273.peg.3109, 222.273.peg.118, 222.273.peg.646, 222.273.peg.1143, 222.273.peg.2332, 222.273.peg.2736, 222.273.peg.2835, 222.273.peg.2836, 222.273.peg.3388, 222.273.peg.3394, 222.273.peg.3846, 222.273.peg.4120, 222.273.peg.4244, 222.273.peg.4564, 222.273.peg.4565, 222.273.peg.5722, 222.273.peg.6063, 222.273.peg.1560, 222.273.peg.3871, 222.273.peg.219, 222.273.peg.2106, 222.273.peg.1561, 222.273.peg.2164, 222.273.peg.2165, 222.273.peg.1114, 222.273.peg.5967, 222.273.peg.5966, 222.273.peg.3713

Subsystem: Tyrosine, Tryptophan, and Phenylalanine Metabolism